Phenylalanine metabolism in an organism or community that the file does not name
Subsystem of SRR9219898.asm1 (Gibbons-Lab/2021_microbiome_course_data), a genome-scale metabolic model of an organism or community that the file does not name. It holds 3 reactions and 7 genes.
The model file names no subsystems; reactions are grouped by the subsystem or pathway that their identifiers have in BiGG, VMH, KEGG or MetaCyc, so a group may be only a fragment of its pathway.

1. Phenethylamine oxidase, EC 1.4.3.21, 1.4.3.22, 1.4.3.4, 1.4.3.6
   H2O + O2 + Phenethylamine -> Hydrogen peroxide + Ammonium + Phenylacetaldehyde  (cytosol)
   Genes: k141_211_12
   Rhea 25265, 25266; KEGG R02613; MetaNetX MNXR102461

2. Phenylacetyl-CoA oxygenase/reductase
   Hydrogen + O2 + Phenylacetyl-CoA -> 1,2-Dihydroxy-1,2-dihydrophenylacetyl-CoA  (cytosol)
   Genes: k141_211_10 and k141_211_6 and k141_211_7 and k141_211_8 and k141_211_9
   MetaNetX MNXR102613

3. D Amino acid dehydrogenase  phe D
   Flavin adenine dinucleotide oxidized + H2O + D-phenylalanine + 2 H+ -> Flavin adenine dinucleotide reduced + Ammonium + Phenylpyruvate  (cytosol)
   Genes: k141_59_43